Creole Potato Metabolic Model v1.3 - Criolla Colombia (oquinterol/GEMs-Phureja-Creole): One carbon pool by folate
Organism: an organism or community that the file does not name
14 reactions and 8 genes.
The model file names no subsystems; reactions are grouped by the subsystem or pathway that their identifiers have in BiGG, VMH, KEGG or MetaCyc, so a group may be only a fragment of its pathway.

1. 5,6,7,8-Tetrahydrofolate:NADP+ oxidoreductase (rxn00686_c0), EC 1.5.1.3
   NADP + Tetrahydrofolate ⇌ NADPH + H+ + Dihydrofolate  (cytosol)
   Genes: DHFR-TS [g24343.t1]

2. 5,6,7,8-Tetrahydrofolate:NADP+ oxidoreductase (rxn00686_m0), EC 1.5.1.3
   NADP + Tetrahydrofolate ⇌ NADPH + H+ + Dihydrofolate  (m0)
   Genes: DHFR-TS [g24343.t1]

3. Formate:tetrahydrofolate ligase (ADP-forming) (rxn00690_c0), EC 6.3.4.3
   ATP + Formate + Tetrahydrofolate ⇌ ADP + Phosphate + 10-Formyltetrahydrofolate  (cytosol)
   Genes: THFS [g1033.t1] or g183294.t1 or THFS [g207.t1]

4. 5,10-Methenyltetrahydrofolate 5-hydrolase(decyclizing) (rxn01211_c0), EC 3.5.4.9
   H2O + 5-10-Methenyltetrahydrofolate ⇌ H+ + 10-Formyltetrahydrofolate  (cytosol)
   Genes: g183294.t1

5. 5,10-methylenetetrahydrofolate:NADP+ oxidoreductase (rxn00907_d0), EC 1.5.1.5
   NADP + 5-10-Methylenetetrahydrofolate ⇌ NADPH + 5-10-Methenyltetrahydrofolate  (d0)
   Genes: g183294.t1

6. 5,10-Methenyltetrahydrofolate 5-hydrolase(decyclizing) (rxn01211_d0), EC 3.5.4.9
   H2O + 5-10-Methenyltetrahydrofolate ⇌ H+ + 10-Formyltetrahydrofolate  (d0)
   Genes: g183294.t1

7. S-Aminomethyldihydrolipoylprotein:(6S)-tetrahydrofolate (rxn01652_d0), EC 2.1.2.10
   H2O + 5-10-Methenyltetrahydrofolate ⇌ H+ + 5-Formyltetrahydrofolate  (d0)
   Genes: GCST [g32719.t1]

8. 5,10-methylenetetrahydrofolate:NADP+ oxidoreductase (rxn00907_m0), EC 1.5.1.5
   NADP + 5-10-Methylenetetrahydrofolate ⇌ NADPH + 5-10-Methenyltetrahydrofolate  (m0)
   Genes: g183294.t1

9. 5,10-Methenyltetrahydrofolate 5-hydrolase(decyclizing) (rxn01211_m0), EC 3.5.4.9
   H2O + 5-10-Methenyltetrahydrofolate ⇌ H+ + 10-Formyltetrahydrofolate  (m0)
   Genes: g183294.t1

10. S-Aminomethyldihydrolipoylprotein:(6S)-tetrahydrofolate (rxn01652_m0), EC 2.1.2.10
   H2O + 5-10-Methenyltetrahydrofolate ⇌ H+ + 5-Formyltetrahydrofolate  (m0)
   Genes: GCST [g32719.t1]

11. 5-Formyltetrahydrofolate cyclo-ligase (ADP-forming) (rxn01653_m0), EC 6.3.3.2
   ATP + 5-Formyltetrahydrofolate ⇌ ADP + Phosphate + 5-10-Methenyltetrahydrofolate  (m0)
   Genes: g46766.t1 or g66029.t1 or g67642.t1

12. 5-methyltetrahydrofolate:NAD+ oxidoreductase (rxn04954_c0), EC 1.5.1.20
   NAD + 5-Methyltetrahydrofolate ⇌ NADH + H+ + 5-10-Methylenetetrahydrofolate  (cytosol)
   Genes: MTHFR1 [g175358.t1] or MTHFR1 [g176158.t1] or MTHFR1 [g86907.t1]

13. 5,10-methylenetetrahydrofolate:NADP+ oxidoreductase (rxn00907_c0), EC 1.5.1.5
   NADP + 5-10-Methylenetetrahydrofolate ⇌ NADPH + 5-10-Methenyltetrahydrofolate  (cytosol)
   Genes: g183294.t1

14. S-Aminomethyldihydrolipoylprotein:(6S)-tetrahydrofolate (rxn01652_c0), EC 2.1.2.10
   H2O + 5-10-Methenyltetrahydrofolate ⇌ H+ + 5-Formyltetrahydrofolate  (cytosol)
   Genes: GCST [g32719.t1]

Genes: DHFR-TS, THFS, g183294.t1, GCST, g46766.t1, g66029.t1, g67642.t1, MTHFR1